374_genome (pavan-kumar-s/community_modelling): mycobacterial sulfolipid biosynthesis
Organism: an organism or community that the file does not name
6 reactions and 1 gene.

1. Dodecanoyl-[acyl-carrier-protein] hydrolase (rxn06556_c0), EC 3.1.2.21
   H2O + Dodecanoyl-ACP -> H+ + ACP + ddca  (cytosol)
   Genes: NODE_1_481151_478827
   KEGG R04014; MetaNetX MNXR108591

2. fatty-acyl-ACP hydrolase (rxn08433_c0), EC 3.1.2.14
   H2O + Decanoyl-ACP -> H+ + ACP + Decanoate  (cytosol)
   KEGG R08158; MetaNetX MNXR111735

3. fatty-acyl-ACP hydrolase (rxn08434_c0), EC 3.1.2.14
   H2O + Myristoyl-ACP -> H+ + ACP + Myristic acid  (cytosol)
   KEGG R08159; MetaNetX MNXR111736

4. fatty-acyl-ACP hydrolase (rxn08438_c0), EC 3.1.2.14
   H2O + Octanoyl-ACP -> H+ + ACP + octanoate  (cytosol)
   KEGG R08157; MetaNetX MNXR111734

5. fatty-acyl-ACP hydrolase (rxn09456_c0), EC 3.1.2.14
   H2O + Octadecanoyl-ACP -> H+ + ACP + ocdca  (cytosol)

6. RXN-9548 (rxn34724_c0), EC 3.1.2.14
   H2O + Stearoyl-[acyl-carrier protein] -> H+ + ACP + ocdca  (cytosol)